One subsystem of AGORA2 Escherichia coli O104 H4 str C236 11, a genome-scale metabolic model of Escherichia coli O104 H4 str C236 11, version 2.01: 9 reactions and 20 genes.

- Acetyl-CoA + L-glutamate -> N-acetyl-L-glutamate(2-) + CoA + H+ in the cytosol. N-acetylglutamate synthase (EC 2.3.1.1), encoded by 1048256.3.3637_1.peg.
- N(2)-acetyl-L-ornithine + H2O <-> Acetate + Ornithine in the cytosol. Acetylornithine deacetylase, reversible (EC 3.5.1.14, 3.5.1.16), encoded by 1048256.3.1932_14.peg or 1048256.3.2452_10.peg or 1048256.3.3461_14.peg or 1048256.3.4271_8.peg.
- L-arginine + Glycine <-> guanidinoacetic acid + Ornithine in the cytosol. Glycine Amidinotransferase, Cytosolic (EC 2.1.4.1), encoded by EUBG_RS19475 or WP_000130189.1 or EUBG_RS01730 or EUBG_RS23650 or EUBG_RS09795.
- Carbamoyl phosphate + Ornithine <-> L-citrulline + H+ + phosphate in the cytosol. ornithine carbamoyltransferase (EC 2.1.3.3), encoded by 1048256.3.151_21.peg.
- H+ + Ornithine -> CO2 + Putrescine in the cytosol. Ornithine Decarboxylase (EC 4.1.1.17), encoded by (WP_001297242.1 or EUBG_RS07345 or WP_000839766.1 or EUBG_RS20385) or (WP_001120711.1 or EUBG_RS08010).
- S-Adenosylmethioninamine + Putrescine -> 5-Methylthioadenosine + H+ + Spermidine in the cytosol. Spermidine Synthase (EC 2.5.1.16), encoded by EUBG_RS23130.
- 2-acetamido-5-oxopentanoate + NADP+ + phosphate <-> N-acetyl-L-gamma-glutamyl phosphate(3-) + H+ + NADPH in the cytosol. N-acetyl-g-glutamyl-phosphate reductase (EC 1.2.1.38), encoded by 1048256.3.4989.peg.
- L-Glutamate 5-semialdehyde -> 1-Pyrroline-5-carboxylate + H2O + H+ in the cytosol. L-Glutamate 5-Semialdehyde Dehydratase (Spontaneous), no gene assigned.
- L-glutamine + Pyruvate -> 2-oxoglutaramate + L-alanine in the cytosol. L-Glutamine:Pyruvate Aminotransferase (EC 2.6.1.15), encoded by WP_000069260.1.

Subsystem: Urea cycle